P1_G5 (Mvgnu/glyclact): Lysine degradation
Organism: an organism or community that the file does not name
3 reactions and 2 genes.
The model file names no subsystems; reactions are grouped by the subsystem or pathway that their identifiers have in BiGG, VMH, KEGG or MetaCyc, so a group may be only a fragment of its pathway.

1. ALDH_1
   H2O + (S)-Methylmalonate semialdehyde + Nicotinamide adenine dinucleotide ⇌ 2 H+ + Methylmalonate + Nicotinamide adenine dinucleotide - reduced  (cytosol)

2. GCDH
   Glutaryl-CoA mitochondria ⇌ Crotonoyl-CoA + CO2 + H+  (cytosol)
   Genes: IMGEGHBA_00528

3. OGDE1
   2 Oxoadipate + Lipoamide + H+ → S-Glutaryldihydrolipoamide + CO2  (cytosol)
   Genes: IMGEGHBA_01268

Genes: IMGEGHBA_00528, IMGEGHBA_01268